One subsystem of Treponema_bryantii_NK4A124_[TrebryNK4A124_FD]-draft (thh32/MiMiC2), a genome-scale metabolic model of Treponema bryantii NK4A124: 12 reactions and 3 genes.

- L-Malate <=> H2O + Fumarate in the cytosol. (S)-malate hydro-lyase (fumarate-forming) (EC 4.2.1.2), encoded by scaffold00003_83525_84904.
- Fumarate + Menaquinol 8 => Succinate + Menaquinone 8 in the cytosol. fumarate reductase (EC 1.3.5.4), encoded by scaffold00003_97860_99167.
- Fumarate [cytosol] + mql7 [extracellular space] <=> Succinate [cytosol] + Menaquinone 7 [extracellular space]. succinate dehydrogenase (menaquinol 7:0 proton) (EC 1.3.5.4), encoded by scaffold00003_97860_99167.
- Fumarate + 2-Demethylmenaquinol 8 => Succinate + 2-Demethylmenaquinone 8 in the cytosol. fumarate reductase (EC 1.3.5.4), encoded by scaffold00003_97860_99167.
- Fumarate [cytosol] + methymenaquinol 7 [extracellular space] => Succinate [cytosol] + methylmenaquinone 7 [extracellular space]. succinate dehydrogenase (methylmenaquinol 7: 0proton) (EC 1.3.5.4), encoded by scaffold00003_97860_99167.
- Citrate <=> Isocitrate in the cytosol. citrate hydroxymutase (EC 4.2.1.3, 4.2.1.4), encoded by scaffold00015_59669_57522.
- Isocitrate <=> H2O + cis-Aconitate in the cytosol. isocitrate hydro-lyase (cis-aconitate-forming) (EC 4.2.1.3, 4.2.1.4), encoded by scaffold00015_59669_57522.
- Citrate <=> H2O + cis-Aconitate in the cytosol. citrate hydro-lyase (cis-aconitate-forming) (EC 4.2.1.3, 4.2.1.4), encoded by scaffold00015_59669_57522.
- D-threo-Isocitric acid <=> H2O + cis-Aconitate in the cytosol. isocitrate hydro-lyase (cis-aconitate-forming) (EC 4.2.1.3, 4.2.1.4), encoded by scaffold00015_59669_57522.
- D-erythro-Isocitric acid <=> H2O + cis-Aconitate in the cytosol. isocitrate hydro-lyase (cis-aconitate-forming) (EC 4.2.1.3, 4.2.1.4), encoded by scaffold00015_59669_57522.
- Citrate <=> D-threo-Isocitric acid in the cytosol. citrate hydroxymutase (EC 4.2.1.3, 4.2.1.4), encoded by scaffold00015_59669_57522.
- Citrate <=> D-erythro-Isocitric acid in the cytosol. citrate hydroxymutase (EC 4.2.1.3, 4.2.1.4), encoded by scaffold00015_59669_57522.

Subsystem: TCA cycle VII (acetate-producers)